Biosynthesis of nucleotide sugars - Leisingera sp. NJS204
KEGG pathway lej01250
Organism: Leisingera sp. NJS204 (Prokaryotes > Bacteria > Alphaproteobacteria > Leisingera)
Derived from the reference map by orthology, which does not show that the pathway is active here.
Class: Pathway map

[UDP-MurNAc biosynthesis, Fru-6P => UDP-MurNAc (module M00995, complete in this genome)]
1. D-Fructose 6-phosphate => D-Glucosamine 6-phosphate. L-Glutamine + D-Fructose 6-phosphate <=> L-Glutamate + D-Glucosamine 6-phosphate (R00768, EC 2.6.1.16). Catalysed by glutamine---fructose-6-phosphate transaminase (isomerizing): glmS (ETW24_12865).
2. D-Glucosamine 6-phosphate => alpha-D-Glucosamine 1-phosphate. alpha-D-Glucosamine 1-phosphate <=> D-Glucosamine 6-phosphate (R02060, EC 5.4.2.10). Catalysed by phosphoglucosamine mutase: ETW24_14385.
3. alpha-D-Glucosamine 1-phosphate => N-Acetyl-alpha-D-glucosamine 1-phosphate. Acetyl-CoA + alpha-D-Glucosamine 1-phosphate <=> CoA + N-Acetyl-alpha-D-glucosamine 1-phosphate (R05332, EC 2.3.1.157). Catalysed by bifunctional UDP-N-acetylglucosamine pyrophosphorylase / glucosamine-1-phosphate N-acetyltransferase: glmU (ETW24_12860).
4. N-Acetyl-alpha-D-glucosamine 1-phosphate => UDP-N-acetyl-alpha-D-glucosamine. UTP + N-Acetyl-alpha-D-glucosamine 1-phosphate <=> Diphosphate + UDP-N-acetyl-alpha-D-glucosamine (R00416, EC 2.7.7.23). Catalysed by bifunctional UDP-N-acetylglucosamine pyrophosphorylase / glucosamine-1-phosphate N-acetyltransferase: glmU.
5. UDP-N-acetyl-alpha-D-glucosamine => UDP-N-acetyl-3-(1-carboxyvinyl)-D-glucosamine. Phosphoenolpyruvate + UDP-N-acetyl-alpha-D-glucosamine <=> UDP-N-acetyl-3-(1-carboxyvinyl)-D-glucosamine + Orthophosphate (R00660, EC 2.5.1.7). Catalysed by UDP-N-acetylglucosamine 1-carboxyvinyltransferase: murA (ETW24_17715).
6. UDP-N-acetyl-3-(1-carboxyvinyl)-D-glucosamine => UDP-N-acetylmuramate. UDP-N-acetylmuramate + NAD+ <=> UDP-N-acetyl-3-(1-carboxyvinyl)-D-glucosamine + NADH + H+ (R03191, EC 1.3.1.98). Catalysed by UDP-N-acetylmuramate dehydrogenase: murB (ETW24_13150). Alternatively: UDP-N-acetylmuramate + NADP+ <=> UDP-N-acetyl-3-(1-carboxyvinyl)-D-glucosamine + NADPH + H+ (R03192, EC 1.3.1.98). Catalysed by UDP-N-acetylmuramate dehydrogenase: murB.

[dTDP-L-Rha biosynthesis, Glc-1P => dTDP-L-Rha (module M00793, complete in this genome)]
1. D-Glucose 1-phosphate => dTDP-glucose. dTTP + D-Glucose 1-phosphate <=> Diphosphate + dTDP-glucose (R02328, EC 2.7.7.24). Catalysed by glucose-1-phosphate thymidylyltransferase: rfbA (ETW24_22560).
2. dTDP-glucose => dTDP-4-oxo-6-deoxy-D-glucose. dTDP-glucose <=> dTDP-4-oxo-6-deoxy-D-glucose + H2O (R06513, EC 4.2.1.46). Catalysed by dTDP-glucose 4,6-dehydratase: rfbB (ETW24_22575).
3. dTDP-4-oxo-6-deoxy-D-glucose <=> dTDP-4-dehydro-beta-L-rhamnose (R06514, EC 5.1.3.13). Catalysed by dTDP-4-dehydrorhamnose 3,5-epimerase: rfbC (ETW24_22580).
4. dTDP-4-dehydro-beta-L-rhamnose => dTDP-L-rhamnose. dTDP-L-rhamnose + NADP+ <=> dTDP-4-dehydro-beta-L-rhamnose + NADPH + H+ (R02777, EC 1.1.1.133). Catalysed by dTDP-4-dehydrorhamnose reductase: rfbD (ETW24_22565).

[UDP-Glc biosynthesis, Glc => UDP-Glc (module M00549, complete in this genome)]
1. alpha-D-Glucose => alpha-D-Glucose 6-phosphate. ATP + alpha-D-Glucose <=> ADP + alpha-D-Glucose 6-phosphate (R01786, EC 2.7.1.2). Catalysed by glucokinase: ETW24_14950.
2. alpha-D-Glucose 6-phosphate => D-Glucose 1-phosphate. D-Glucose 1-phosphate <=> alpha-D-Glucose 6-phosphate (R00959, EC 5.4.2.2). Catalysed by phosphomannomutase / phosphoglucomutase: ETW24_06350.
3. D-Glucose 1-phosphate => UDP-glucose. UTP + D-Glucose 1-phosphate <=> Diphosphate + UDP-glucose (R00289, EC 2.7.7.9). Catalysed by UTP--glucose-1-phosphate uridylyltransferase: galU (ETW24_19620).

[GDP-Man biosynthesis, Fru-6P => GDP-Man (module M01000, complete in this genome)]
1. D-Fructose 6-phosphate <=> D-Mannose 6-phosphate. D-Mannose 6-phosphate <=> D-Fructose 6-phosphate (R00772, EC 5.3.1.8). Catalysed by mannose-1-phosphate guanylyltransferase / mannose-6-phosphate isomerase: ETW24_22245.
2. D-Mannose 6-phosphate <=> D-Mannose 1-phosphate (R01818, EC 5.4.2.8). Catalysed by phosphomannomutase / phosphoglucomutase: ETW24_06350.
3. D-Mannose 1-phosphate => GDP-mannose. GTP + D-Mannose 1-phosphate <=> Diphosphate + GDP-mannose (R00885, EC 2.7.7.13). Catalysed by mannose-1-phosphate guanylyltransferase / mannose-6-phosphate isomerase: ETW24_22245.

[GDP-L-Fuc biosynthesis, GDP-Man => GDP-L-Fuc (module M01016, complete in this genome)]
1. GDP-mannose => GDP-4-dehydro-6-deoxy-D-mannose. GDP-mannose <=> GDP-4-dehydro-6-deoxy-D-mannose + H2O (R00888, EC 4.2.1.47). Catalysed by GDPmannose 4,6-dehydratase: gmd (ETW24_22215).
2. GDP-4-dehydro-6-deoxy-D-mannose => GDP-L-fucose. GDP-L-fucose + NADP+ <=> GDP-4-dehydro-6-deoxy-D-mannose + NADPH + H+ (R05692, EC 1.1.1.271). Catalysed by GDP-L-fucose synthase: ETW24_22210.

[UDP-GlcA/GalA biosynthesis, UDP-Glc => UDP-GlcA => UDP-GalA (module M00999, complete in this genome)]
1. UDP-glucose => UDP-glucuronate. UDP-glucose + H2O + 2 NAD+ <=> UDP-glucuronate + 2 NADH + 2 H+ (R00286, EC 1.1.1.22). Catalysed by UDPglucose 6-dehydrogenase: ETW24_22105.
2. UDP-glucuronate <=> UDP-D-galacturonate (R01385, EC 5.1.3.6). Catalysed by UDP-glucuronate 4-epimerase: ETW24_22110.

[UDP-Galf biosynthesis, UDP-Glc => UDP-Galf (module M01004, complete in this genome)]
1. UDP-glucose <=> UDP-alpha-D-galactose (R00291, EC 5.1.3.2). Catalysed by UDP-glucose 4-epimerase: galE (ETW24_19615).
2. UDP-alpha-D-galactose <=> UDP-alpha-D-galactofuranose (R00505, EC 5.4.99.9). Catalysed by UDP-galactopyranose mutase: glf (ETW24_22160).

[CMP-KDO biosynthesis, ribulose-5P => CMP-KDO (module M00063, partly present)]
1. D-Ribulose 5-phosphate => D-Arabinose 5-phosphate. D-Arabinose 5-phosphate <=> D-Ribulose 5-phosphate (R01530, EC 5.3.1.13). Catalysed by arabinose-5-phosphate isomerase: ETW24_19565.
2. D-Arabinose 5-phosphate => 3-Deoxy-D-manno-octulosonate 8-phosphate. 3-Deoxy-D-manno-octulosonate 8-phosphate + Orthophosphate <=> Phosphoenolpyruvate + D-Arabinose 5-phosphate + H2O (R03254, EC 2.5.1.55). Catalysed by 2-dehydro-3-deoxyphosphooctonate aldolase (KDO 8-P synthase): ETW24_06355.
3. 3-Deoxy-D-manno-octulosonate 8-phosphate => 3-Deoxy-D-manno-octulosonate. Reaction R03350. No gene is listed for this step.
4. 3-Deoxy-D-manno-octulosonate => CMP-3-deoxy-D-manno-octulosonate. CTP + 3-Deoxy-D-manno-octulosonate <=> Diphosphate + CMP-3-deoxy-D-manno-octulosonate (R03351, EC 2.7.7.38). Catalysed by 3-deoxy-manno-octulosonate cytidylyltransferase (CMP-KDO synthetase): ETW24_19625, ETW24_22185.

[UDP-MurNAc biosynthesis, anhMurNAc => UDP-MurNAc (module M00996, partly present)]
1. 1,6-Anhydro-N-acetyl-beta-muramate => N-Acetylmuramic acid 6-phosphate. ATP + 1,6-Anhydro-N-acetyl-beta-muramate + H2O <=> ADP + N-Acetylmuramic acid 6-phosphate (R12755, EC 2.7.1.170). Catalysed by anhydro-N-acetylmuramic acid kinase: ETW24_11585.
2. N-Acetylmuramic acid 6-phosphate => N-Acetylmuramate. Reaction R11785. No gene is listed for this step.
3. N-Acetylmuramate => N-Acetylmuramic acid alpha-1-phosphate. N-Acetylmuramate + ATP <=> N-Acetylmuramic acid alpha-1-phosphate + ADP (R11024, EC 2.7.1.221). Catalysed by N-acetylmuramate 1-kinase: ETW24_20070.
4. N-Acetylmuramic acid alpha-1-phosphate => UDP-N-acetylmuramate. N-Acetylmuramic acid alpha-1-phosphate + UTP <=> UDP-N-acetylmuramate + Diphosphate (R11025, EC 2.7.7.99). Catalysed by N-acetyl-alpha-D-muramate 1-phosphate uridylyltransferase: ETW24_20065.

[UDP-GalNAcA biosynthesis, UDP-GlcNAc => UDP-GalNAcA (module M01036, partly present)]
1. UDP-N-acetyl-alpha-D-glucosamine => UDP-N-acetyl-2-amino-2-deoxy-D-glucuronate. UDP-N-acetyl-alpha-D-glucosamine + 2 NAD+ + H2O <=> UDP-N-acetyl-2-amino-2-deoxy-D-glucuronate + 2 NADH + 2 H+ (R00421, EC 1.1.1.136). Catalysed by UDP-N-acetyl-D-glucosamine/UDP-N-acetyl-D-galactosamine dehydrogenase: tviB (ETW24_21620).
2. UDP-N-acetyl-2-amino-2-deoxy-D-glucuronate <=> UDP-N-acetyl-D-galactosaminuronic acid. Reaction R08706. No gene is listed for this step.
3. From the substrate of step 1: UDP-N-acetyl-alpha-D-glucosamine <=> UDP-N-acetyl-D-galactosamine. Reaction R00418. No gene is listed for this step.
4. UDP-N-acetyl-D-galactosamine => UDP-N-acetyl-D-galactosaminuronic acid. UDP-N-acetyl-D-galactosamine + 2 NAD+ + H2O <=> UDP-N-acetyl-D-galactosaminuronic acid + 2 NADH + 2 H+ (R06894, EC 1.1.1.-). Catalysed by UDP-N-acetyl-D-glucosamine/UDP-N-acetyl-D-galactosamine dehydrogenase: tviB.

[Further reactions]
alpha-D-Glucose 6-phosphate <=> D-Fructose 6-phosphate (R13199, EC 5.3.1.9). Catalysed by glucose-6-phosphate isomerase: ETW24_09400.
UDP-L-arabinose <=> UDP-L-arabinofuranose (R09009, EC 5.4.99.9). Catalysed by UDP-galactopyranose mutase: glf.
N-Acetyl-D-glucosamine => N-Acetyl-alpha-D-glucosamine 1-phosphate. N-Acetyl-D-glucosamine + ATP <=> N-Acetyl-alpha-D-glucosamine 1-phosphate + ADP (R08968, EC 2.7.1.162, 2.7.1.-). Catalysed by N-acetylmuramate 1-kinase: ETW24_20070.

[Modules complete in this genome]
UDP-Glc biosynthesis, Glc => UDP-Glc (M00549)
dTDP-L-Rha biosynthesis, Glc-1P => dTDP-L-Rha (M00793)
UDP-GlcNAc biosynthesis, prokaryotes, Fru-6P => UDP-GlcNAc (M00909)
UDP-MurNAc biosynthesis, Fru-6P => UDP-MurNAc (M00995)
GDP-L-Fuc biosynthesis, GDP-Man => GDP-L-Fuc (M01016)
UDP-GlcA/GalA biosynthesis, UDP-Glc => UDP-GlcA => UDP-GalA (M00999)
UDP-Galf biosynthesis, UDP-Glc => UDP-Galf (M01004)
GDP-Man biosynthesis, Fru-6P => GDP-Man (M01000)
